Maribacter_algarum (AuReMe/HoloInteract): gamma-hexachlorocyclohexane degradation
Organism: Maribacter algarum (ex Zhang et al. 2020)
3 reactions and 1 gene.

- (3R,6R)-1,3,4,6-tetrachlorocyclohexa-1,4-diene + H2O → (1S,4R)-2,4,5-trichloro-2,5-cyclohexadiene-1-diol + chloride + H+ in the cytosol. haloalkane dehalogenase, encoded by FEE95_RS06665.
- (1S,4R)-2,4,5-trichloro-2,5-cyclohexadiene-1-diol + H2O → (1S,4S)-2,5-dichloro-2,5-cyclohexadiene-1,4-diol + chloride + H+ in the cytosol. haloalkane dehalogenase, encoded by FEE95_RS06665.
- (1S,4R)-2,4,5-trichloro-2,5-cyclohexadiene-1-diol → 2 H+ + 2,5-dichlorophenol + chloride in the cytosol. rxn03780, no gene assigned.